One subsystem of SRR9220793.asm1 (Gibbons-Lab/2021_microbiome_course_data), a genome-scale metabolic model of an organism or community that the file does not name: 47 reactions and 18 genes.
The model file names no subsystems; reactions are grouped by the subsystem or pathway that their identifiers have in BiGG, VMH, KEGG or MetaCyc, so a group may be only a fragment of its pathway.

1. Adenylate kinase (Inorganic triphosphate), EC 2.7.4.3
   AMP + Inorganic triphosphate ⇌ ADP + Diphosphate  (cytosol)
   Genes: k141_248_6

2. Adenylate kinase (Inorganic triphosphate)
   AMP + Inorganic triphosphate ⇌ ADP + Diphosphate  (cytosol)
   Genes: k141_248_6

3. NCAIR synthetase and NCAIR mutase
   5-amino-1-(5-phospho-D-ribosyl)imidazole + ATP + Bicarbonate → 5-amino-1-(5-phospho-D-ribosyl)imidazole-4-carboxylate + ADP + H+ + Phosphate  (cytosol)
   Genes: k141_81_10 and k141_81_11

4. ATP pyridoxal 5'-phosphotransferase
   ATP + Pyridoxamine → ADP + Pyridoxamine 5'-phosphate + H+  (cytosol)
   Genes: k141_241_6

5. Carbamate kinase
   ATP + CO2 + Ammonium → ADP + Carbamoyl phosphate + 2 H+  (cytosol)
   Genes: k141_103_65

6. Aspartate carbamoyltransferase
   L-Aspartate + Carbamoyl phosphate → N-Carbamoyl-L-aspartate + H+ + Phosphate  (cytosol)
   Genes: k141_216_6

7. DTTP cytidine 5'-phosphotransferase
   Cytidine + DTTP ⇌ CMP + DTDP + H+  (cytosol)
   Genes: k141_178_25

8. CTP synthase  NH3, EC 6.3.4.2
   ATP + Ammonium + UTP → ADP + CTP + 2 H+ + Phosphate  (cytosol)
   Genes: k141_263_96

9. Cytidine kinase (ATP)
   ATP + Cytidine → ADP + CMP + H+  (cytosol)
   Genes: k141_178_25

10. Cytidine kinase (GTP)
   Cytidine + GTP → CMP + GDP + H+  (cytosol)
   Genes: k141_178_25

11. Cytidylate kinase (dCMP,dGTP)
   Cytidine + DGTP ⇌ CMP + DGDP + H+  (cytosol)
   Genes: k141_178_25

12. DATP cytidine 5'-phosphotransferase
   Cytidine + DATP → CMP + DADP + H+  (cytosol)
   Genes: k141_178_25

13. DATP uridine 5'-phosphotransferase
   DATP + Uridine → DADP + UMP + H+  (cytosol)
   Genes: k141_178_25

14. DCTP cytidine 5'-phosphotransferase
   Cytidine + DCTP → CMP + DCDP + H+  (cytosol)
   Genes: k141_178_25

15. DGTP uridine 5'-phosphotransferase
   DGTP + Uridine → DGDP + UMP + H+  (cytosol)
   Genes: k141_178_25

16. Dihydoorotic acid dehydrogenase NAD
   (S)-Dihydroorotate + NAD+ → H+ + NADH + Orotate  (cytosol)
   Genes: k141_206_181

17. Deoxyribokinase
   ATP + Deoxyribose → 2-Deoxy-D-ribose 5-phosphate + ADP + H+  (cytosol)
   Genes: k141_74_6

18. DTTP uridine 5'-phosphotransferase
   DTTP + Uridine → DTDP + UMP + H+  (cytosol)
   Genes: k141_178_25

19. DUTP cytidine 5'-phosphotransferase
   Cytidine + DUTP → CMP + DUDP + H+  (cytosol)
   Genes: k141_178_25

20. DUTP diphosphatase
   DUTP + H2O → DUMP + Diphosphate + H+  (cytosol)
   Genes: k141_199_26

21. 5'-nucleotidase (dUMP)
   DUMP + H2O → Deoxyuridine + Phosphate  (cytosol)
   Genes: k141_7_46

22. Deoxyuridine phosphorylase
   Deoxyuridine + Phosphate ⇌ 2-Deoxy-D-ribose 1-phosphate + Uracil  (cytosol)
   Genes: k141_138_28 or k141_138_30

23. Purine-nucleoside phosphorylase (Deoxyadenosine)
   Deoxyadenosine + Phosphate ⇌ 2-Deoxy-D-ribose 1-phosphate + Adenine  (cytosol)
   Genes: k141_138_28

24. Purine-nucleoside phosphorylase (Deoxyguanosine)
   Deoxyguanosine + Phosphate ⇌ 2-Deoxy-D-ribose 1-phosphate + Guanine  (cytosol)
   Genes: k141_138_28

25. Purine-nucleoside phosphorylase (Deoxyinosine)
   Deoxyinosine + Phosphate ⇌ 2-Deoxy-D-ribose 1-phosphate + Hypoxanthine  (cytosol)
   Genes: k141_138_28

26. Purine-nucleoside phosphorylase (Inosine)
   Inosine + Phosphate ⇌ Hypoxanthine + Alpha-D-Ribose 1-phosphate  (cytosol)
   Genes: k141_138_28

27. Purine-nucleoside phosphorylase (Adenosine)
   Adenosine + Phosphate ⇌ Adenine + Alpha-D-Ribose 1-phosphate  (cytosol)
   Genes: k141_138_28

28. Purine-nucleoside phosphorylase (Xanthosine)
   Phosphate + Xanthosine ⇌ Alpha-D-Ribose 1-phosphate + Xanthine  (cytosol)
   Genes: k141_138_28

29. Pyrimidine-nucleoside phosphorylase (cytosine)
   Cytidine + Phosphate ⇌ Cytosine + Alpha-D-Ribose 1-phosphate  (cytosol)
   Genes: k141_138_30

30. DUTP uridine 5'-phosphotransferase
   DUTP + Uridine → DUDP + UMP + H+  (cytosol)
   Genes: k141_178_25

31. Glutamyl-tRNA synthetase
   ATP + L-Glutamate + TRNA (Glu) → AMP + L-Glutamyl-tRNA(Glu) + Diphosphate  (cytosol)
   Genes: k141_236_1

32. 5-Methylcytosine aminohydrolase, EC 3.5.4.1
   5-Methylcytosine + H2O + H+ → Ammonium + Thymine  (cytosol)
   Genes: k141_264_40

33. Nucleoside triphosphate pyrophosphorylase (ditp)
   DITP(4-) + H2O → DIMP C10H12N4O7P + Diphosphate + H+  (cytosol)
   Genes: k141_26_19

34. Nucleoside triphosphate pyrophosphorylase (xtp)
   H2O + XTP → Diphosphate + Xanthosine 5'-phosphate + H+  (cytosol)
   Genes: k141_26_19

35. Nucleoside triphosphate pyrophosphorylase (dgtp)
   DGTP + H2O → DGMP + Diphosphate + H+  (cytosol)
   Genes: k141_26_19

36. Nucleoside triphosphate pyrophosphorylase (gtp)
   GTP + H2O → GMP + Diphosphate + H+  (cytosol)
   Genes: k141_26_19

37. Nucleoside triphosphate pyrophosphorylase (utp)
   H2O + UTP → Diphosphate + UMP + H+  (cytosol)
   Genes: k141_26_19

38. Nucleoside triphosphate pyrophosphorylase (itp)
   H2O + ITP → IMP + Diphosphate + H+  (cytosol)
   Genes: k141_26_19

39. Purine-nucleoside phosphorylase (Guanosine)
   Guanosine + Phosphate → Guanine + Alpha-D-Ribose 1-phosphate  (cytosol)
   Genes: k141_138_28

40. Pyrimidine-nucleoside phosphorylase (uracil)
   Phosphate + Uridine → Alpha-D-Ribose 1-phosphate + Uracil  (cytosol)
   Genes: k141_138_30

41. UTP cytidine 5'-phosphotransferase
   Cytidine + UTP → CMP + UDP + H+  (cytosol)
   Genes: k141_178_25

42. DCTP uridine 5'-phosphotransferase
   DCTP + Uridine → DCDP + UMP + H+  (cytosol)
   Genes: k141_178_25

43. UTP uridine 5'-phosphotransferase
   Uridine + UTP → UDP + UMP + H+  (cytosol)
   Genes: k141_178_25

44. Uridine kinase (ATP:Uridine)
   ATP + Uridine → ADP + UMP + H+  (cytosol)
   Genes: k141_178_25

45. Uridine kinase (GTP:Uridine)
   GTP + Uridine → GDP + UMP + H+  (cytosol)
   Genes: k141_178_25

46. Uridine kinase (ITP:Uridine)
   ITP + Uridine → IDP + UMP + H+  (cytosol)
   Genes: k141_178_25

47. ITP cytidine 5'-phosphotransferase
   Cytidine + ITP → CMP + IDP + H+  (cytosol)
   Genes: k141_22_2

Genes: k141_248_6, k141_81_10, k141_81_11, k141_216_6, k141_241_6, k141_103_65, k141_178_25, k141_263_96, k141_206_181, k141_74_6, k141_138_28, k141_138_30, k141_199_26, k141_236_1, k141_264_40, k141_7_46, k141_26_19, k141_22_2

Subsystem: Nucleotide Metabolism